Klebsiella_pneumoniae_subsp._pneumoniae_HS11286_Metacyc (JunGeng/Microbiota-D3): sucrose degradation IV (sucrose phosphorylase)
Organism: Klebsiella pneumoniae subsp. pneumoniae HS11286
3 reactions and 5 genes.

- ATP + beta-D-fructofuranose => ADP + beta-D-fructofuranose 6-phosphate + H+ in the system. fructokinase;ATP:D-fructose 6-phosphotransferase;manno(fructo)kinase (EC 2.7.1.4), encoded by KPHS_10750 or KPHS_13270 or KPHS_41510.
- D-glucose-6-phosphate <=> beta-D-fructofuranose 6-phosphate in the system. phosphohexose isomerase;phosphoglucose isomerase;glucose-6-phosphate isomerase;Glucose-6-phosphate isomerase;glucose 6-phosphate isomerase (EC 5.3.1.9), encoded by KPHS_02470.
- alpha-D-glucopyranose 1-phosphate <=> D-glucose-6-phosphate in the system. phosphoglucomutase;alpha-phosphoglucomutase (EC 5.4.2.2), encoded by KPHS_15440.

Genes: KPHS_10750, KPHS_13270, KPHS_41510, KPHS_15440, KPHS_02470